One subsystem of Lactobacillus pentosus KCA1 (Tjmoutinho/Lactobacillus), a genome-scale metabolic model of Lactiplantibacillus pentosus KCA1: 43 reactions and 41 genes.
The model file names no subsystems; reactions are grouped by the subsystem or pathway that their identifiers have in BiGG, VMH, KEGG or MetaCyc, so a group may be only a fragment of its pathway.

1. ATP:CMP phosphotransferase, EC 2.7.4.14, 2.7.4.25
   ATP + CMP + H+ ⇌ ADP + CDP  (cytosol)
   Genes: 1136177_._4_._peg_._1241

2. 2'-Deoxycytidine diphosphate:oxidized-thioredoxin 2'-oxidoreductase, EC 1.17.4.1
   CDP + trdrd → H2O + dCDP + trdox  (cytosol)
   Genes: 1136177_._4_._peg_._123 and 1136177_._4_._peg_._124 and 1136177_._4_._peg_._2126

3. ATP:dCDP phosphotransferase, EC 2.7.4.6
   ATP + dCDP ⇌ ADP + dCTP  (cytosol)
   Genes: 1136177_._4_._peg_._1693

4. ATP:dCMP phosphotransferase, EC 2.7.4.14, 2.7.4.25
   ATP + H+ + dCMP ⇌ ADP + dCDP  (cytosol)
   Genes: 1136177_._4_._peg_._1241

5. NADPH:oxidized-thioredoxin oxidoreductase, EC 1.6.4.5, 1.8.1.9
   NADPH + H+ + trdox ⇌ NADP + trdrd  (cytosol)
   Genes: 1136177_._4_._peg_._189 or 1136177_._4_._peg_._2051

6. 2'-Deoxyuridine 5'-triphosphate:oxydized-thioredoxin 2'-oxidoreductase, EC 1.17.4.2
   CTP + trdrd → H2O + dCTP + trdox  (cytosol)
   Genes: 1136177_._4_._peg_._2361

7. 2'-Deoxyuridine 5'-triphosphate:oxydized-thioredoxin 2'-oxidoreductase, EC 1.17.4.2
   UTP + trdrd → H2O + dUTP + trdox  (cytosol)
   Genes: 1136177_._4_._peg_._2361

8. ATP:dUDP phosphotransferase, EC 2.7.4.6
   ATP + dUDP ⇌ ADP + dUTP  (cytosol)
   Genes: 1136177_._4_._peg_._1693

9. dUTP nucleotidohydrolase, EC 3.6.1.19, 3.6.1.23
   H2O + dUTP → PPi + 2 H+ + dUMP  (cytosol)
   Genes: 1136177_._4_._peg_._99 or 1136177_._4_._peg_._2831

10. ATP:deoxyuridine 5'-phosphotransferase, EC 2.7.1.21
   ATP + Deoxyuridine ⇌ ADP + H+ + dUMP  (cytosol)
   Genes: 1136177_._4_._peg_._1879

11. ATP:dUMP phosphotransferase, EC 2.7.4.4, 2.7.4.9
   ATP + H+ + dUMP ⇌ ADP + dUDP  (cytosol)
   Genes: 1136177_._4_._peg_._992

12. 5,10-Methylenetetrahydrofolate:dUMP C-methyltransferase, EC 2.1.1.45
   5-10-Methylenetetrahydrofolate + dUMP → dTMP + Dihydrofolate  (cytosol)
   Genes: 1136177_._4_._peg_._1231

13. ATP:thymidine 5'-phosphotransferase, EC 2.7.1.21
   ATP + Thymidine ⇌ ADP + H+ + dTMP  (cytosol)
   Genes: 1136177_._4_._peg_._1879

14. ATP:dTMP phosphotransferase, EC 2.7.4.12, 2.7.4.13, 2.7.4.9
   ATP + H+ + dTMP ⇌ ADP + dTDP  (cytosol)
   Genes: 1136177_._4_._peg_._132

15. ATP:dTDP phosphotransferase, EC 2.7.4.6
   ATP + dTDP ⇌ ADP + TTP  (cytosol)
   Genes: 1136177_._4_._peg_._1693

16. 2'-Deoxyuridine 5'-diphosphate:oxidized-thioredoxin 2'-oxidoreductase, EC 1.17.4.1
   UDP + trdrd → H2O + dUDP + trdox  (cytosol)
   Genes: 1136177_._4_._peg_._123 and 1136177_._4_._peg_._124 and 1136177_._4_._peg_._2126

17. ATP:CDP phosphotransferase, EC 2.7.4.6
   ATP + CDP ⇌ ADP + CTP  (cytosol)
   Genes: 1136177_._4_._peg_._1693

18. UTP:ammonia ligase(ADP-forming), EC 6.3.4.2
   ATP + NH3 + UTP ⇌ ADP + Phosphate + CTP + 2 H+  (cytosol)
   Genes: 1136177_._4_._peg_._2775 or 1136177_._4_._peg_._211

19. dCMP aminohydrolase, EC 3.5.4.12
   H2O + H+ + dCMP → NH3 + dUMP  (cytosol)
   Genes: 1136177_._4_._peg_._1428

20. Orotidine-5'-phosphate:diphosphate phospho-alpha-D-ribosyl-transferase, EC 2.4.2.10
   PRPP + Orotate → PPi + H+ + Orotidylic acid  (cytosol)
   Genes: 1136177_._4_._peg_._2144 or 1136177_._4_._peg_._2161

21. orotidine-5'-phosphate carboxy-lyase (UMP-forming), EC 4.1.1.23
   H+ + Orotidylic acid → CO2 + UMP  (cytosol)
   Genes: 1136177_._4_._peg_._2145

22. GTP:uridine 5'-phosphotransferase, EC 2.7.1.48
   GTP + Uridine ⇌ GDP + H+ + UMP  (cytosol)
   Genes: 1136177_._4_._peg_._943

23. ATP:UMP phosphotransferase, EC 2.7.4.14, 2.7.4.22, 2.7.4.4
   ATP + H+ + UMP ⇌ ADP + UDP  (cytosol)
   Genes: 1136177_._4_._peg_._448 or 1136177_._4_._peg_._992

24. ATP:uridine 5'-phosphotransferase, EC 2.7.1.48
   ATP + Uridine ⇌ ADP + H+ + UMP  (cytosol)
   Genes: 1136177_._4_._peg_._943

25. ITP:uridine 5'-phosphotransferase, EC 2.7.1.48
   ITP + Uridine ⇌ H+ + IDP + UMP  (cytosol)
   Genes: 1136177_._4_._peg_._943

26. ITP:cytidine 5'-phosphotransferase, EC 2.7.1.48
   ITP + Cytidine ⇌ CMP + H+ + IDP  (cytosol)
   Genes: 1136177_._4_._peg_._1241

27. (S)-Dihydroorotate amidohydrolase, EC 3.5.2.3
   H2O + S-Dihydroorotate ⇌ H+ + N-Carbamoyl-L-aspartate  (cytosol)
   Genes: 1136177_._4_._peg_._2149

28. GTP:cytidine 5'-phosphotransferase, EC 2.7.1.-, 2.7.1.48
   GTP + Cytidine ⇌ GDP + CMP + H+  (cytosol)
   Genes: 1136177_._4_._peg_._943

29. 2',3'-Cyclic CMP 3'-nucleotidohydrolase, EC 3.1.4.16
   H2O + 2',3'-Cyclic CMP → H+ + 3'-CMP  (cytosol)
   Genes: 1136177_._4_._peg_._2822

30. 5,6-Dihydrouracil:NAD+ oxidoreductase, EC 1.3.1.1
   NAD + Hydrouracil ⇌ NADH + H+ + Uracil  (cytosol)
   Genes: 1136177_._4_._peg_._1346

31. uracil hydro-lyase (adding D-ribose 5-phosphate;pseudouridine-5'-phosphate-forming), EC 3.2.-.-, 4.2.1.70
   Uracil + ribose-5-phosphate → H2O + Pseudouridine 5'-phosphate  (cytosol)
   Genes: 1136177_._4_._peg_._1154 and 1136177_._4_._peg_._1246 and 1136177_._4_._peg_._748

32. UMP:diphosphate phospho-alpha-D-ribosyltransferase, EC 2.4.2.9
   Uracil + PRPP → PPi + H+ + UMP  (cytosol)
   Genes: (1136177_._4_._peg_._1155 or 1136177_._4_._peg_._2151) and 1136177_._4_._peg_._1874

33. Uridine:phosphate alpha-D-ribosyltransferase, EC 2.4.2.2, 2.4.2.3
   Phosphate + Uridine ⇌ Uracil + Ribose 1-phosphate  (cytosol)
   Genes: 1136177_._4_._peg_._2888

34. 2',3'-Cyclic UMP 3'-nucleotidohydrolase, EC 3.1.4.16
   H2O + 2',3'-Cyclic UMP → H+ + 3'-UMP  (cytosol)
   Genes: 1136177_._4_._peg_._2822

35. hydrogen-carbonate:L-glutamine amido-ligase (ADP-forming, carbamate-phosphorylating), EC 6.3.5.5
   H2O + 2 ATP + L-Glutamine + H2CO3 → 2 ADP + Phosphate + L-Glutamate + 2 H+ + Carbamoylphosphate  (cytosol)
   Genes: (1136177_._4_._peg_._1156 or 1136177_._4_._peg_._2148 or 1136177_._4_._peg_._30) and (1136177_._4_._peg_._1157 or 1136177_._4_._peg_._2147 or 1136177_._4_._peg_._29)

36. Carbamoyl-phosphate:L-aspartate carbamoyltransferase, EC 2.1.3.2
   L-Aspartate + Carbamoylphosphate → Phosphate + H+ + N-Carbamoyl-L-aspartate  (cytosol)
   Genes: 1136177_._4_._peg_._1525 or 1136177_._4_._peg_._2150

37. ATP:cytidine 5'-phosphotransferase, EC 2.7.1.-, 2.7.1.213, 2.7.1.48
   ATP + Cytidine ⇌ ADP + CMP + H+  (cytosol)
   Genes: 1136177_._4_._peg_._943

38. Deoxycytidine aminohydrolase, EC 3.5.4.14, 3.5.4.5
   H2O + H+ + Deoxycytidine → NH3 + Deoxyuridine  (cytosol)
   Genes: 1136177_._4_._peg_._979

39. Cytidine aminohydrolase, EC 3.5.4.5
   H2O + H+ + Cytidine → NH3 + Uridine  (cytosol)
   Genes: 1136177_._4_._peg_._979

40. 5,6-Dihydrothymine:NAD+ oxidoreductase, EC 1.3.1.1
   NAD + Dihydrothymine ⇌ NADH + H+ + Thymine  (cytosol)
   Genes: 1136177_._4_._peg_._1346

41. ATP:UDP phosphotransferase, EC 2.7.4.6
   ATP + UDP ⇌ ADP + UTP  (cytosol)
   Genes: 1136177_._4_._peg_._1693

42. UTP:L-glutamine amido-ligase (ADP-forming), EC 6.3.4.2
   H2O + ATP + L-Glutamine + UTP → ADP + Phosphate + L-Glutamate + CTP + 2 H+  (cytosol)
   Genes: 1136177_._4_._peg_._2775 or 1136177_._4_._peg_._211

43. UTP:cytidine 5'-phosphotransferase, EC 2.7.1.48
   UTP + Cytidine ⇌ UDP + CMP + H+  (cytosol)
   Genes: 1136177_._4_._peg_._943

Subsystem: Pyrimidine metabolism